One subsystem of Lactobacillus plantarum strain CIF17AN8 (Tjmoutinho/Lactobacillus), a genome-scale metabolic model of Lactiplantibacillus plantarum: 3 reactions and 2 genes.
The model file names no subsystems; reactions are grouped by the subsystem or pathway that their identifiers have in BiGG, VMH, KEGG or MetaCyc, so a group may be only a fragment of its pathway.

reaction | equation | compartment | EC | gene rule | PMID
GTP 7,8-8,9-dihydrolase | H2O + GTP → Formate + H+ + 7,8-Dihydroneopterin 3'-triphosphate | cytosol | 3.5.4.16 | 1590_._347_._peg_._2577 or 1590_._347_._peg_._2372 | -
1,4-dihydroxy-2-naphthoate octaprenyltransferase | 1-4-Dihydroxy-2-naphthoate + Farnesylfarnesylgeraniol → CO2 + PPi + 2-Demethylmenaquinol 8 | cytosol | 2.5.1.74 | - | -
S-adenosylmethione:2-demthylmenaquinole methyltransferase (menaquinone 8) | S-Adenosyl-L-methionine + 2-Demethylmenaquinol 8 → S-Adenosyl-homocysteine + H+ + Menaquinol 8 | cytosol | 2.1.1.163 | - | -

Subsystem: superpathway of chorismate metabolism